One subsystem of SRR9219822.asm1 (Gibbons-Lab/2021_microbiome_course_data), a genome-scale metabolic model of an organism or community that the file does not name: 32 reactions and 63 genes.
The model file names no subsystems; reactions are grouped by the subsystem or pathway that their identifiers have in BiGG, VMH, KEGG or MetaCyc, so a group may be only a fragment of its pathway.

1. 6-phospho-beta-glucosidase, EC 3.2.1.86
   H2O + Salicin 6-phosphate ⇌ 2-(Hydroxymethyl)phenol + D-Glucose 6-phosphate  (cytosol)
   Genes: k141_133_24

2. Glucose-6-phosphate phosphatase, EC 3.1.3.58, 3.1.3.9
   D-Glucose 6-phosphate + H2O → D-Glucose + Phosphate  (cytosol)
   Genes: k141_144_17 or k141_308_57 or k141_84_58

3. GalMr_2
   Alpha D-glucose ⇌ D-Glucose  (cytosol)

4. Hexokinase (D-glucose:ATP), EC 2.7.1.1, 2.7.1.2
   ATP + D-Glucose → ADP + D-Glucose 6-phosphate + H+  (cytosol)
   Genes: k141_149_48 or k141_157_13 or k141_227_33

5. Glucose-6-phosphate isomerase, EC 5.3.1.9
   D-Glucose 6-phosphate ⇌ D-Fructose 6-phosphate  (cytosol)
   Genes: k141_248_2

6. Fructose 6-phosphate aldolase, EC 4.1.2
   D-Fructose 6-phosphate ⇌ Dihydroxyacetone + Glyceraldehyde 3-phosphate  (cytosol)
   Genes: k141_0_52 or k141_308_54

7. Fructose-bisphosphate aldolase, EC 4.1.2.13
   D-Fructose 1,6-bisphosphate ⇌ Dihydroxyacetone phosphate + Glyceraldehyde 3-phosphate  (cytosol)
   Genes: k141_163_81 or k141_178_13 or k141_271_3 or k141_278_3 or k141_278_4 or k141_309_7 or k141_86_41

8. Triose-phosphate isomerase, EC 5.3.1.1
   Dihydroxyacetone phosphate ⇌ Glyceraldehyde 3-phosphate  (cytosol)
   Genes: k141_0_21 or k141_271_4

9. Glyceraldehyde-3-phosphate dehydrogenase, EC 1.2.1.12, 1.2.1.59
   Glyceraldehyde 3-phosphate + NAD+ + Phosphate ⇌ 3-Phospho-D-glyceroyl phosphate + H+ + NADH  (cytosol)
   Genes: k141_153_10 or k141_163_87 or k141_271_5

10. Glyceraldehyde-3-phosphate dehydrogenase (NAD(P)+) (phosphorylating), EC 1.2.1.13, 1.2.1.59
   3-Phospho-D-glyceroyl phosphate + H+ + NADPH → Glyceraldehyde 3-phosphate + NADP+ + Phosphate  (cytosol)
   Genes: k141_153_10 or k141_271_5

11. GD3P2
   Glyceraldehyde 3-phosphate + H2O + NADP+ → 3-Phospho-D-glycerate + 2 H+ + NADPH  (cytosol)
   Genes: k141_76_12

12. Phosphoglycerate kinase, EC 2.7.2.3
   3-Phospho-D-glycerate + ATP ⇌ 3-Phospho-D-glyceroyl phosphate + ADP  (cytosol)
   Genes: k141_271_4

13. Phosphoglycerate mutase, EC 5.4.2.1, 5.4.2.11, 5.4.2.12
   D-Glycerate 2-phosphate ⇌ 3-Phospho-D-glycerate  (cytosol)
   Genes: k141_174_16 or k141_308_127 or k141_309_51

14. Glucose 6 phosphate isomerase, EC 5.3.1.9
   Beta D glucose 6 phosphate ⇌ D-Fructose 6-phosphate  (cytosol)
   Genes: k141_248_2

15. Phosphofructokinase, EC 2.7.1.11
   ATP + D-Fructose 6-phosphate → ADP + D-Fructose 1,6-bisphosphate + H+  (cytosol)
   Genes: k141_0_18 or k141_163_31 or (k141_0_18 and k141_163_31)

16. Fructose-bisphosphatase, EC 3.1.3.11
   D-Fructose 1,6-bisphosphate + H2O → D-Fructose 6-phosphate + Phosphate  (cytosol)
   Genes: k141_0_27 or k141_23_18 or k141_252_20 or k141_265_12 or k141_271_13 or k141_307_12

17. Glucose-6-phosphateisomerase,glycosome
   Alpha-D-glucose 6 phosphate ⇌ D-Fructose 6-phosphate  (cytosol)
   Genes: k141_248_2

18. Alcohol dehydrogenase (ethanol, NADP), EC 1.1.1.1, 1.1.1.184, 1.1.1.2, 1.1.1.21, 1.1.1.71
   Ethanol + NADP+ ⇌ Acetaldehyde + H+ + NADPH  (cytosol)
   Genes: k141_150_24 or k141_181_10 or k141_277_23 or k141_307_24 or k141_66_5

19. Enolase, EC 4.2.1.11
   D-Glycerate 2-phosphate ⇌ H2O + Phosphoenolpyruvate  (cytosol)
   Genes: k141_305_97

20. Pyruvate kinase, EC 2.7.1.40
   ADP + H+ + Phosphoenolpyruvate → ATP + Pyruvate  (cytosol)
   Genes: k141_227_9 or k141_239_20 or k141_247_41

21. L-lactate dehydrogenase, EC 1.1.1.27
   L-Lactate + NAD+ ⇌ H+ + NADH + Pyruvate  (cytosol)
   Genes: k141_178_38 or k141_309_58

22. Pyruvate dehydrogenase, EC 1.2.1.51, 1.2.4.1, 1.8.1.4, 2.3.1.12
   CoA + NAD+ + Pyruvate → Acetyl-CoA + CO2 + NADH  (cytosol)
   Genes: k141_297_21 or (k141_172_3 and k141_297_22) or (k141_229_28 and k141_297_23) or (k141_297_21 and k141_297_22) or (k141_172_3 and k141_229_28 and k141_297_23) or (k141_297_21 and k141_297_22 and k141_297_23)

23. Pyruvate-ferredoxin oxidoreductase, EC 1.2.7.1, 1.2.7.11
   CoA + 2 Oxidized ferredoxin + Pyruvate → Acetyl-CoA + CO2 + 2 Reduced ferredoxin + H+  (cytosol)
   Genes: k141_235_7

24. Phosphoenolpyruvate synthase, EC 2.7.9.2
   ATP + H2O + Pyruvate → AMP + 2 H+ + Phosphoenolpyruvate + Phosphate  (cytosol)
   Genes: k141_163_11

25. Glucose-1-phosphatase, EC 3.1.3.10
   D-Glucose 1-phosphate + H2O → D-Glucose + Phosphate  (cytosol)
   Genes: k141_144_17 or k141_265_12 or k141_277_19

26. Glucose-1-phosphatase, EC 3.1.3.10
   D-Glucose 1-phosphate + H2O → D-Glucose + Phosphate  (periplasm)
   Genes: k141_228_75 or k141_274_35

27. Glycine-cleavage complex, EC 1.8.1.4
   Dihydrolipolprotein H2S2X + NAD+ → H+ + Lipoylprotein S2X + NADH  (cytosol)
   Genes: k141_172_3 or k141_297_21 or (k141_0_69 and k141_297_21) or (k141_133_22 and k141_133_23 and k141_297_21)

28. Glucose-1-phosphate adenylyltransferase, EC 2.7.7.27
   ATP + D-Glucose 1-phosphate + H+ → ADPglucose + Diphosphate  (cytosol)
   Genes: k141_202_89 or k141_60_3

29. Glucokinase/hexokinase (glc-A)
   ATP + Alpha D-glucose → ADP + Alpha-D-glucose 6 phosphate + H+  (cytosol)
   Genes: k141_227_33

30. Phosphoenolpyruvate carboxykinase (GTP), EC 4.1.1.32
   GTP + Oxaloacetate → CO2 + GDP + Phosphoenolpyruvate  (cytosol)
   Genes: k141_202_60

31. 1,4-alpha-glucan branching enzyme (glycogen -> bglycogen), EC 2.4.1.18
   Glycogen C6H10O5 → Branching glycogen  (cytosol)
   Genes: k141_202_91

32. Glycogen debranching enzyme (bglycogen -> glycogen), EC 2.4.1.18
   Branching glycogen → Glycogen C6H10O5  (cytosol)
   Genes: k141_202_90

Subsystem: Glycolysis / Gluconeogenesis